One subsystem of G62_carveme (liaochen1988/Deep_learning_metabolomics_Sergei), a genome-scale metabolic model of an organism or community that the file does not name: 3 reactions and 3 genes.
The model file names no subsystems; reactions are grouped by the subsystem or pathway that their identifiers have in BiGG, VMH, KEGG or MetaCyc, so a group may be only a fragment of its pathway.

- D-Glyceraldehyde + H+ + NADPH ⇌ Glycerol + NADP+ in the cytosol. Alcohol dehydrogenase  glycerol  NADP (EC 1.1.1.2, 1.1.1.21, 1.1.1.372, 1.1.1.72), encoded by FOGANPOJ_00197 or FOGANPOJ_01654. Rhea 23592, 23593; KEGG R01041; MetaNetX MNXR95711.
- ATP + Dihydroxyacetone → ADP + Dihydroxyacetone phosphate + H+ in the cytosol. Dihydroxyacetone kinase (EC 2.7.1.29), encoded by FOGANPOJ_00377. Rhea 15773, 15774; KEGG R01011; MetaNetX MNXR97361.
- D-Glyceraldehyde + H2O + NAD+ → (R)-Glycerate + 2 H+ + NADH in the cytosol. D-Glyceraldehyde dehydrogenase (EC 1.2.1.3), no gene assigned. Rhea 30783, 30784; KEGG R01752; MetaNetX MNXR100310.

Genes: FOGANPOJ_00197, FOGANPOJ_01654, FOGANPOJ_00377

Subsystem: Glycerolipid metabolism